A KEGG organism pathway
Organism: Psychromonas sp. CNPT3 (Prokaryotes > Bacteria > other Gammaproteobacteria > Psychromonas) (part 4 of 7)
Derived from the reference map by orthology, which does not show that the pathway is active here.

Reaction sequence 52 (genes listed for only part of it)
3) L-Aspartate 4-semialdehyde <=> (2S,4S)-4-Hydroxy-2,3,4,5-tetrahydrodipicolinate. L-Aspartate 4-semialdehyde + Pyruvate <=> (2S,4S)-4-Hydroxy-2,3,4,5-tetrahydrodipicolinate + H2O (R10147, EC 4.3.3.7). Catalysed by 4-hydroxy-tetrahydrodipicolinate synthase: PCNPT3_06315.
4) (2S,4S)-4-Hydroxy-2,3,4,5-tetrahydrodipicolinate <=> 2,3,4,5-Tetrahydrodipicolinate. 2,3,4,5-Tetrahydrodipicolinate + NAD+ + H2O <=> (2S,4S)-4-Hydroxy-2,3,4,5-tetrahydrodipicolinate + NADH + H+ (R04198, EC 1.17.1.8). Catalysed by 4-hydroxy-tetrahydrodipicolinate reductase: PCNPT3_12775. Alternatively: 2,3,4,5-Tetrahydrodipicolinate + NADP+ + H2O <=> (2S,4S)-4-Hydroxy-2,3,4,5-tetrahydrodipicolinate + NADPH + H+ (R04199, EC 1.17.1.8). Catalysed by 4-hydroxy-tetrahydrodipicolinate reductase: PCNPT3_12775.
5) 2,3,4,5-Tetrahydrodipicolinate <=> N-Succinyl-2-L-amino-6-oxoheptanedioate. Succinyl-CoA + 2,3,4,5-Tetrahydrodipicolinate + H2O <=> CoA + N-Succinyl-2-L-amino-6-oxoheptanedioate (R04365, EC 2.3.1.117). Catalysed by 2,3,4,5-tetrahydropyridine-2,6-dicarboxylate N-succinyltransferase: PCNPT3_03885.
6) N-Succinyl-2-L-amino-6-oxoheptanedioate <=> N-Succinyl-LL-2,6-diaminoheptanedioate. Reaction R04475. No gene is listed for this step.
7) N-Succinyl-LL-2,6-diaminoheptanedioate <=> LL-2,6-Diaminoheptanedioate. N-Succinyl-LL-2,6-diaminoheptanedioate + H2O <=> Succinate + LL-2,6-Diaminoheptanedioate (R02734, EC 3.5.1.18). Catalysed by succinyl-diaminopimelate desuccinylase: PCNPT3_07130.
8) LL-2,6-Diaminoheptanedioate <=> meso-2,6-Diaminoheptanedioate (R02735, EC 5.1.1.7). Catalysed by diaminopimelate epimerase: PCNPT3_00320.
9) meso-2,6-Diaminoheptanedioate <=> L-Lysine. meso-2,6-Diaminoheptanedioate <=> L-Lysine + CO2 (R00451, EC 4.1.1.20). Catalysed by diaminopimelate decarboxylase: PCNPT3_00325.

Reaction sequence 53 (genes listed for only part of it)
1) Acetyl-CoA <=> Pyruvate. Reaction R01196 or R10866. No gene is listed for this step.
2) Pyruvate <=> Phosphoenolpyruvate. ATP + Pyruvate + H2O <=> AMP + Phosphoenolpyruvate + Orthophosphate (R00199, EC 2.7.9.2). Catalysed by pyruvate, water dikinase: PCNPT3_07755.
3) Phosphoenolpyruvate <=> Oxaloacetate. Orthophosphate + Oxaloacetate <=> H2O + Phosphoenolpyruvate + CO2 (R00345, EC 4.1.1.31). Catalysed by phosphoenolpyruvate carboxylase: PCNPT3_01670.
4) Oxaloacetate <=> (S)-Malate. Reaction R00342 (PCNPT3_02470), as in step 10 of reaction sequence 3.
5) (S)-Malate <=> Fumarate. Reaction R01082 (PCNPT3_05955), as in step 9 of reaction sequence 3.
6) Fumarate <=> Succinate. Reaction R02164 (sdhA, PCNPT3_05035, PCNPT3_05020, PCNPT3_05025, PCNPT3_02030, PCNPT3_02025, PCNPT3_02020, PCNPT3_02015), as in step 8 of reaction sequence 3.
7) Succinate <=> Succinyl-CoA. Reaction R00405 (PCNPT3_05055, PCNPT3_05050), as in step 7 of reaction sequence 3.
8) Succinyl-CoA <=> 2-Oxoglutarate. Reaction R01197. No gene is listed for this step.
9) 2-Oxoglutarate <=> Isocitrate. Reaction R00267 (PCNPT3_03225), as in step 3 of reaction sequence 3.
10) Isocitrate <=> cis-Aconitate. Reaction R01900 (PCNPT3_09820), as in step 2 of reaction sequence 3.
11) cis-Aconitate <=> Citrate. Reaction R01325 (PCNPT3_09820), as in step 2 of reaction sequence 3.
12) Citrate <=> (3S)-Citryl-CoA. Reaction R01322. No gene is listed for this step.
13) (3S)-Citryl-CoA <=> Oxaloacetate + Acetyl-CoA. Reaction R00354. No gene is listed for this step.

Reaction sequence 54 (genes listed for only part of it)
1) GTP <=> 2,5-Diamino-6-(5-phospho-D-ribosylamino)pyrimidin-4(3H)-one. Reaction R00425. No gene is listed for this step.
2) 2,5-Diamino-6-(5-phospho-D-ribosylamino)pyrimidin-4(3H)-one <=> 5-Amino-6-(5'-phosphoribosylamino)uracil. 2,5-Diamino-6-(5-phospho-D-ribosylamino)pyrimidin-4(3H)-one + H2O <=> 5-Amino-6-(5'-phosphoribosylamino)uracil + Ammonia (R03459, EC 3.5.4.26). Catalysed by diaminohydroxyphosphoribosylaminopyrimidine deaminase / 5-amino-6-(5-phosphoribosylamino)uracil reductase: PCNPT3_04425.
3) 5-Amino-6-(5'-phosphoribosylamino)uracil <=> 5-Amino-6-(5'-phospho-D-ribitylamino)uracil. 5-Amino-6-(5'-phospho-D-ribitylamino)uracil + NADP+ <=> 5-Amino-6-(5'-phosphoribosylamino)uracil + NADPH + H+ (R03458, EC 1.1.1.193). Catalysed by diaminohydroxyphosphoribosylaminopyrimidine deaminase / 5-amino-6-(5-phosphoribosylamino)uracil reductase: PCNPT3_04425.
4) 5-Amino-6-(5'-phospho-D-ribitylamino)uracil <=> 5-Amino-6-(1-D-ribitylamino)uracil. 5-Amino-6-(5'-phospho-D-ribitylamino)uracil + H2O <=> 5-Amino-6-(1-D-ribitylamino)uracil + Orthophosphate (R07280, EC 3.1.3.104). Catalysed by FMN hydrolase / 5-amino-6-(5-phospho-D-ribitylamino)uracil phosphatase: PCNPT3_00310.
5) New starting compound: D-Ribulose 5-phosphate <=> L-3,4-Dihydroxybutan-2-one 4-phosphate. D-Ribulose 5-phosphate <=> L-3,4-Dihydroxybutan-2-one 4-phosphate + Formate (R07281, EC 4.1.99.12). Catalysed by 3,4-dihydroxy 2-butanone 4-phosphate synthase: PCNPT3_09925.
6) 5-Amino-6-(1-D-ribitylamino)uracil + L-3,4-Dihydroxybutan-2-one 4-phosphate <=> 6,7-Dimethyl-8-(D-ribityl)lumazine. 5-Amino-6-(1-D-ribitylamino)uracil + L-3,4-Dihydroxybutan-2-one 4-phosphate <=> 6,7-Dimethyl-8-(D-ribityl)lumazine + 2 H2O + Orthophosphate (R04457, EC 2.5.1.78). Catalysed by 6,7-dimethyl-8-ribityllumazine synthase: PCNPT3_04435.
7) 6,7-Dimethyl-8-(D-ribityl)lumazine <=> Riboflavin. 2 6,7-Dimethyl-8-(D-ribityl)lumazine <=> Riboflavin + 5-Amino-6-(1-D-ribitylamino)uracil (R00066, EC 2.5.1.9). Catalysed by riboflavin synthase: PCNPT3_04430.
8) Riboflavin <=> FMN. ATP + Riboflavin <=> ADP + FMN (R00549, EC 2.7.1.26). Catalysed by riboflavin kinase / FMN adenylyltransferase: PCNPT3_02055.
9) FMN <=> FAD. ATP + FMN <=> Diphosphate + FAD (R00161, EC 2.7.7.2). Catalysed by riboflavin kinase / FMN adenylyltransferase: PCNPT3_02055.

Reaction sequence 55 (genes listed for only part of it)
1) D-Glyceraldehyde 3-phosphate + Pyruvate <=> 1-Deoxy-D-xylulose 5-phosphate. Pyruvate + D-Glyceraldehyde 3-phosphate <=> 1-Deoxy-D-xylulose 5-phosphate + CO2 (R05636, EC 2.2.1.7). Catalysed by 1-deoxy-D-xylulose-5-phosphate synthase: PCNPT3_08085.
2) 1-Deoxy-D-xylulose 5-phosphate <=> 2-C-Methyl-D-erythritol 4-phosphate. 2-C-Methyl-D-erythritol 4-phosphate + NADP+ <=> 1-Deoxy-D-xylulose 5-phosphate + NADPH + H+ (R05688, EC 1.1.1.267). Catalysed by 1-deoxy-D-xylulose-5-phosphate reductoisomerase: PCNPT3_10215.
3) 2-C-Methyl-D-erythritol 4-phosphate <=> 4-(Cytidine 5'-diphospho)-2-C-methyl-D-erythritol. 2-C-Methyl-D-erythritol 4-phosphate + CTP <=> 4-(Cytidine 5'-diphospho)-2-C-methyl-D-erythritol + Diphosphate (R05633, EC 2.7.7.60). Catalysed by 2-C-methyl-D-erythritol 4-phosphate cytidylyltransferase: PCNPT3_10050.
4) 4-(Cytidine 5'-diphospho)-2-C-methyl-D-erythritol <=> 2-Phospho-4-(cytidine 5'-diphospho)-2-C-methyl-D-erythritol. 4-(Cytidine 5'-diphospho)-2-C-methyl-D-erythritol + ATP <=> 2-Phospho-4-(cytidine 5'-diphospho)-2-C-methyl-D-erythritol + ADP (R05634, EC 2.7.1.148). Catalysed by 4-diphosphocytidyl-2-C-methyl-D-erythritol kinase: PCNPT3_08885.
5) 2-Phospho-4-(cytidine 5'-diphospho)-2-C-methyl-D-erythritol <=> 2-C-Methyl-D-erythritol 2,4-cyclodiphosphate. 2-Phospho-4-(cytidine 5'-diphospho)-2-C-methyl-D-erythritol <=> 2-C-Methyl-D-erythritol 2,4-cyclodiphosphate + CMP (R05637, EC 4.6.1.12). Catalysed by 2-C-methyl-D-erythritol 2,4-cyclodiphosphate synthase: PCNPT3_10045.
6) 2-C-Methyl-D-erythritol 2,4-cyclodiphosphate <=> 1-Hydroxy-2-methyl-2-butenyl 4-diphosphate. 2-C-Methyl-D-erythritol 2,4-cyclodiphosphate + 2 Reduced ferredoxin <=> 1-Hydroxy-2-methyl-2-butenyl 4-diphosphate + H2O + 2 Oxidized ferredoxin (R08689, EC 1.17.7.1). Catalysed by (E)-4-hydroxy-3-methylbut-2-enyl-diphosphate synthase: PCNPT3_03605. Alternatively: 1-Hydroxy-2-methyl-2-butenyl 4-diphosphate + H2O + Oxidized flavodoxin <=> 2-C-Methyl-D-erythritol 2,4-cyclodiphosphate + Reduced flavodoxin (R10859, EC 1.17.7.3). Catalysed by (E)-4-hydroxy-3-methylbut-2-enyl-diphosphate synthase: PCNPT3_03605.
7) 1-Hydroxy-2-methyl-2-butenyl 4-diphosphate <=> Isopentenyl diphosphate. 1-Hydroxy-2-methyl-2-butenyl 4-diphosphate + 2 Reduced ferredoxin + 2 H+ <=> Isopentenyl diphosphate + 2 Oxidized ferredoxin + H2O (R05884, EC 1.17.7.4). Catalysed by 4-hydroxy-3-methylbut-2-en-1-yl diphosphate reductase: PCNPT3_02075.
8) Isopentenyl diphosphate <=> Dimethylallyl diphosphate. Reaction R01123. No gene is listed for this step.

Reaction sequence 56 (genes listed for only part of it)
1) Malonyl-[acyl-carrier protein] <=> Malonyl-[acp] methyl ester. S-Adenosyl-L-methionine + Malonyl-[acyl-carrier protein] <=> S-Adenosyl-L-homocysteine + Malonyl-[acp] methyl ester (R09543, EC 2.1.1.197). Catalysed by malonyl-CoA O-methyltransferase: PCNPT3_06040.
2) Malonyl-[acp] methyl ester <=> 3-Ketoglutaryl-[acp] methyl ester. Malonyl-[acp] methyl ester + Malonyl-[acyl-carrier protein] <=> 3-Ketoglutaryl-[acp] methyl ester + CO2 + Acyl-carrier protein (R10115, EC 2.3.1.179, 2.3.1.41). Catalysed by 3-oxoacyl-[acyl-carrier-protein] synthase I: PCNPT3_00070, PCNPT3_05880; 3-oxoacyl-[acyl-carrier-protein] synthase II: PCNPT3_00055, PCNPT3_04090.
3) 3-Ketoglutaryl-[acp] methyl ester <=> 3-Hydroxyglutaryl-[acp] methyl ester. 3-Ketoglutaryl-[acp] methyl ester + NADPH + H+ <=> 3-Hydroxyglutaryl-[acp] methyl ester + NADP+ (R10116, EC 1.1.1.100). Catalysed by 3-oxoacyl-[acyl-carrier protein] reductase: fabG, PCNPT3_04080.
4) 3-Hydroxyglutaryl-[acp] methyl ester <=> Enoylglutaryl-[acp] methyl ester. 3-Hydroxyglutaryl-[acp] methyl ester <=> Enoylglutaryl-[acp] methyl ester + H2O (R10117, EC 4.2.1.59). Catalysed by 3-hydroxyacyl-[acyl-carrier-protein] dehydratase: PCNPT3_10190.
5) Enoylglutaryl-[acp] methyl ester <=> Glutaryl-[acp] methyl ester. Reaction R10118. No gene is listed for this step.
6) Glutaryl-[acp] methyl ester <=> 3-Ketopimeloyl-[acp] methyl ester. Glutaryl-[acp] methyl ester + Malonyl-[acyl-carrier protein] <=> 3-Ketopimeloyl-[acp] methyl ester + CO2 + Acyl-carrier protein (R10119, EC 2.3.1.179, 2.3.1.41). Catalysed by 3-oxoacyl-[acyl-carrier-protein] synthase I: PCNPT3_00070, PCNPT3_05880; 3-oxoacyl-[acyl-carrier-protein] synthase II: PCNPT3_00055, PCNPT3_04090.
7) 3-Ketopimeloyl-[acp] methyl ester <=> 3-Hydroxypimeloyl-[acp] methyl ester. 3-Ketopimeloyl-[acp] methyl ester + NADPH + H+ <=> 3-Hydroxypimeloyl-[acp] methyl ester + NADP+ (R10120, EC 1.1.1.100). Catalysed by 3-oxoacyl-[acyl-carrier protein] reductase: fabG, PCNPT3_04080.
8) 3-Hydroxypimeloyl-[acp] methyl ester <=> Enoylpimeloyl-[acp] methyl ester. 3-Hydroxypimeloyl-[acp] methyl ester <=> Enoylpimeloyl-[acp] methyl ester + H2O (R10121, EC 4.2.1.59). Catalysed by 3-hydroxyacyl-[acyl-carrier-protein] dehydratase: PCNPT3_10190.
9) Enoylpimeloyl-[acp] methyl ester <=> Pimeloyl-[acyl-carrier protein] methyl ester. Reaction R10122. No gene is listed for this step.
10) Pimeloyl-[acyl-carrier protein] methyl ester <=> Pimeloyl-[acyl-carrier protein]. Pimeloyl-[acyl-carrier protein] methyl ester + H2O <=> Pimeloyl-[acyl-carrier protein] + Methanol (R09725, EC 3.1.1.85). Catalysed by pimeloyl-[acyl-carrier protein] methyl ester esterase: PCNPT3_11420.

Reaction sequence 57 (genes listed for only part of it)
1) Sulfur-carrier protein <=> Adenylyl-[sulfur-carrier protein]. Reaction R07459. No gene is listed for this step.
2) Adenylyl-[sulfur-carrier protein] <=> Thiocarboxy-[sulfur-carrier protein]. [Enzyme]-S-sulfanylcysteine + Adenylyl-[sulfur-carrier protein] + Reduced acceptor <=> AMP + Thiocarboxy-[sulfur-carrier protein] + [Enzyme]-cysteine + Acceptor (R07461, EC 2.8.1.4). Catalysed by tRNA uracil 4-sulfurtransferase: PCNPT3_05110.
3) New starting compound: L-Tyrosine <=> Iminoglycine. L-Tyrosine + S-Adenosyl-L-methionine + Reduced acceptor <=> Iminoglycine + 4-Cresol + 5'-Deoxyadenosine + L-Methionine + Acceptor (R10246, EC 4.1.99.19). Catalysed by 2-iminoacetate synthase: PCNPT3_11270.
4) 1-Deoxy-D-xylulose 5-phosphate + Iminoglycine + Thiocarboxy-[sulfur-carrier protein] <=> 2-[(2R,5Z)-2-Carboxy-4-methylthiazol-5(2H)-ylidene]ethyl phosphate. 1-Deoxy-D-xylulose 5-phosphate + Iminoglycine + Thiocarboxy-[sulfur-carrier protein] <=> 2-[(2R,5Z)-2-Carboxy-4-methylthiazol-5(2H)-ylidene]ethyl phosphate + Sulfur-carrier protein + 2 H2O (R10247, EC 2.8.1.10). Catalysed by thiazole synthase: thiG (PCNPT3_11275).
5) 2-[(2R,5Z)-2-Carboxy-4-methylthiazol-5(2H)-ylidene]ethyl phosphate <=> 2-(2-Carboxy-4-methylthiazol-5-yl)ethyl phosphate. Reaction R09977. No gene is listed for this step.
6) New starting compound: Aminoimidazole ribotide <=> 4-Amino-2-methyl-5-(phosphooxymethyl)pyrimidine. Aminoimidazole ribotide + S-Adenosyl-L-methionine <=> 4-Amino-2-methyl-5-(phosphooxymethyl)pyrimidine + 5'-Deoxyadenosine + L-Methionine + Formate + CO (R03472, EC 4.1.99.17). Catalysed by phosphomethylpyrimidine synthase: PCNPT3_11295.
7) 4-Amino-2-methyl-5-(phosphooxymethyl)pyrimidine <=> 4-Amino-5-hydroxymethyl-2-methylpyrimidine diphosphate. Reaction R04509 (PCNPT3_05590, PCNPT3_11290), as in step 3 of reaction sequence 34.
8) 4-Amino-5-hydroxymethyl-2-methylpyrimidine diphosphate + 2-(2-Carboxy-4-methylthiazol-5-yl)ethyl phosphate <=> Thiamin monophosphate. 4-Amino-5-hydroxymethyl-2-methylpyrimidine diphosphate + 2-(2-Carboxy-4-methylthiazol-5-yl)ethyl phosphate <=> Thiamin monophosphate + Diphosphate + CO2 (R10712, EC 2.5.1.3). Catalysed by hydroxymethylpyrimidine kinase / phosphomethylpyrimidine kinase / thiamine-phosphate diphosphorylase: PCNPT3_11290.
9) Thiamin monophosphate <=> Thiamin diphosphate. ATP + Thiamin monophosphate <=> ADP + Thiamin diphosphate (R00617, EC 2.7.4.16). Catalysed by thiamine-monophosphate kinase: PCNPT3_08100.

Reaction sequence 58 (genes listed for only part of it)
1) GTP <=> Formamidopyrimidine nucleoside triphosphate. Reaction R00428 (PCNPT3_08825), as in step 1 of reaction sequence 2.
2) Formamidopyrimidine nucleoside triphosphate <=> 2,5-Diaminopyrimidine nucleoside triphosphate. Reaction R05046 (PCNPT3_08825), as in step 2 of reaction sequence 2.
3) 2,5-Diaminopyrimidine nucleoside triphosphate <=> 2,5-Diamino-6-(5'-triphosphoryl-3',4'-trihydroxy-2'-oxopentyl)-amino-4-oxopyrimidine. Reaction R05048 (PCNPT3_08825), as in step 3 of reaction sequence 2.
4) 2,5-Diamino-6-(5'-triphosphoryl-3',4'-trihydroxy-2'-oxopentyl)-amino-4-oxopyrimidine <=> 7,8-Dihydroneopterin 3'-triphosphate. Reaction R04639 (PCNPT3_08825), as in step 4 of reaction sequence 2.
5) 7,8-Dihydroneopterin 3'-triphosphate <=> 6-Carboxy-5,6,7,8-tetrahydropterin. Reaction R09959. No gene is listed for this step.
6) 6-Carboxy-5,6,7,8-tetrahydropterin <=> 7-Carboxy-7-carbaguanine. 6-Carboxy-5,6,7,8-tetrahydropterin <=> 7-Carboxy-7-carbaguanine + Ammonia (R10002, EC 4.3.99.3). Catalysed by 7-carboxy-7-deazaguanine synthase: PCNPT3_03245.
7) 7-Carboxy-7-carbaguanine <=> 7-Cyano-7-carbaguanine. 2 ATP + Ammonia + 7-Carboxy-7-carbaguanine <=> 2 AMP + 2 Diphosphate + 7-Cyano-7-carbaguanine (R09978, EC 6.3.4.20). Catalysed by 7-cyano-7-deazaguanine synthase: PCNPT3_03240.
8) 7-Cyano-7-carbaguanine <=> 7-Aminomethyl-7-carbaguanine. 7-Aminomethyl-7-carbaguanine + 2 NADP+ <=> 7-Cyano-7-carbaguanine + 2 NADPH + 2 H+ (R07605, EC 1.7.1.13). Catalysed by 7-cyano-7-deazaguanine reductase: queF (PCNPT3_09565).

Reaction sequence 59 (genes listed for only part of it)
1) D-Erythrose 4-phosphate <=> 4-Phospho-D-erythronate. Reaction R01825. No gene is listed for this step.
2) 4-Phospho-D-erythronate <=> 2-Oxo-3-hydroxy-4-phosphobutanoate. 4-Phospho-D-erythronate + NAD+ <=> 2-Oxo-3-hydroxy-4-phosphobutanoate + NADH + H+ (R04210, EC 1.1.1.290). Catalysed by erythronate-4-phosphate dehydrogenase: PCNPT3_05885.
3) 2-Oxo-3-hydroxy-4-phosphobutanoate <=> O-Phospho-4-hydroxy-L-threonine. O-Phospho-4-hydroxy-L-threonine + 2-Oxoglutarate <=> 2-Oxo-3-hydroxy-4-phosphobutanoate + L-Glutamate (R05085, EC 2.6.1.52). Catalysed by phosphoserine aminotransferase: PCNPT3_03335.
4) O-Phospho-4-hydroxy-L-threonine <=> 2-Amino-3-oxo-4-phosphonooxybutyrate. O-Phospho-4-hydroxy-L-threonine + NAD+ <=> 2-Amino-3-oxo-4-phosphonooxybutyrate + NADH + H+ (R05681, EC 1.1.1.262). Catalysed by 4-hydroxythreonine-4-phosphate dehydrogenase: PCNPT3_03865.
5) 2-Amino-3-oxo-4-phosphonooxybutyrate <=> 3-Amino-2-oxopropyl phosphate. 2-Amino-3-oxo-4-phosphonooxybutyrate <=> 3-Amino-2-oxopropyl phosphate + CO2 (R07406, EC 1.1.1.262). Catalysed by 4-hydroxythreonine-4-phosphate dehydrogenase: PCNPT3_03865.
6) 3-Amino-2-oxopropyl phosphate <=> Pyridoxine phosphate. 3-Amino-2-oxopropyl phosphate + 1-Deoxy-D-xylulose 5-phosphate <=> Pyridoxine phosphate + Orthophosphate + 2 H2O (R05838, EC 2.6.99.2). Catalysed by pyridoxine 5-phosphate synthase: PCNPT3_02940.
7) Pyridoxine phosphate <=> Pyridoxal phosphate. Pyridoxine phosphate + Oxygen <=> Hydrogen peroxide + Pyridoxal phosphate (R00278, EC 1.4.3.5). Catalysed by pyridoxamine 5'-phosphate oxidase: PCNPT3_08150.

Reaction sequence 60 (genes listed for only part of it)
1) L-Valine <=> 3-Methyl-2-oxobutanoic acid. Reaction R01214. No gene is listed for this step.
2) 3-Methyl-2-oxobutanoic acid <=> 2-Dehydropantoate. 5,10-Methylenetetrahydrofolate + 3-Methyl-2-oxobutanoic acid + H2O <=> Tetrahydrofolate + 2-Dehydropantoate (R01226, EC 2.1.2.11). Catalysed by 3-methyl-2-oxobutanoate hydroxymethyltransferase: PCNPT3_10820.
3) 2-Dehydropantoate <=> (R)-Pantoate. (R)-Pantoate + NADP+ <=> 2-Dehydropantoate + NADPH + H+ (R02472, EC 1.1.1.169). Catalysed by 2-dehydropantoate 2-reductase: PCNPT3_07210.
4) New starting compound: L-Aspartate <=> beta-Alanine. L-Aspartate <=> beta-Alanine + CO2 (R00489, EC 4.1.1.11). Catalysed by aspartate 1-decarboxylase: PCNPT3_10830.
5) (R)-Pantoate + beta-Alanine <=> Pantothenate. ATP + (R)-Pantoate + beta-Alanine <=> AMP + Diphosphate + Pantothenate (R02473, EC 6.3.2.1). Catalysed by pantoate--beta-alanine ligase: PCNPT3_10825.

Reaction sequence 61 (genes listed for only part of it)
1) AMP <=> IMP. Reaction R00181. No gene is listed for this step.
2) IMP <=> Inosine. IMP + H2O <=> Inosine + Orthophosphate (R01126, EC 3.1.3.5, 3.1.3.-). Catalysed by 5'/3'-nucleotidase: PCNPT3_10035; GMP/IMP 5'-nucleotidase: PCNPT3_12740.
3) From the substrate of step 1: AMP <=> Adenosine. AMP + H2O <=> Adenosine + Orthophosphate (R00183, EC 3.1.3.5). Catalysed by 5'/3'-nucleotidase: PCNPT3_10035.
4) Adenosine <=> Inosine. Adenosine + H2O <=> Inosine + Ammonia (R01560, EC 3.5.4.4). Catalysed by adenosine deaminase: PCNPT3_09555; purine-nucleoside/S-methyl-5'-thioadenosine phosphorylase / adenosine deaminase: PCNPT3_02130.
5) Inosine <=> Hypoxanthine. Inosine + Orthophosphate <=> Hypoxanthine + alpha-D-Ribose 1-phosphate (R01863, EC 2.4.2.1). Catalysed by purine-nucleoside phosphorylase: PCNPT3_11590; purine-nucleoside phosphorylase: PCNPT3_10980; purine-nucleoside/S-methyl-5'-thioadenosine phosphorylase / adenosine deaminase: PCNPT3_02130.
6) Hypoxanthine <=> Xanthine. Reaction R01768 or R01769. No gene is listed for this step.
7) Xanthine <=> Urate. Reaction R02103 or R02107. No gene is listed for this step.

Reaction sequence 62 (genes listed for only part of it)
1) Tetrahydrofolate <=> 5,10-Methylenetetrahydrofolate. 5,10-Methylenetetrahydrofolate + Glycine + H2O <=> Tetrahydrofolate + L-Serine (R00945, EC 2.1.2.1). Catalysed by glycine hydroxymethyltransferase: PCNPT3_04415.
2) 5,10-Methylenetetrahydrofolate <=> 5,10-Methenyltetrahydrofolate. 5,10-Methylenetetrahydrofolate + NADP+ <=> 5,10-Methenyltetrahydrofolate + NADPH (R01220, EC 1.5.1.5). Catalysed by methylenetetrahydrofolate dehydrogenase (NADP+) / methenyltetrahydrofolate cyclohydrolase: PCNPT3_08175.
3) 5,10-Methenyltetrahydrofolate <=> 10-Formyltetrahydrofolate. 5,10-Methenyltetrahydrofolate + H2O <=> 10-Formyltetrahydrofolate + H+ (R01655, EC 3.5.4.9). Catalysed by methylenetetrahydrofolate dehydrogenase (NADP+) / methenyltetrahydrofolate cyclohydrolase: PCNPT3_08175.
4) 10-Formyltetrahydrofolate <=> Tetrahydrofolate. Reaction R00943. No gene is listed for this step.

Reaction sequence 63 (genes listed for only part of it)
1) Pyruvate <=> (R)-2-Methylmalate. Reaction R07399. No gene is listed for this step.
2) (R)-2-Methylmalate <=> 2-Methylmaleate. (R)-2-Methylmalate <=> 2-Methylmaleate + H2O (R03896, EC 4.2.1.35). Catalysed by 3-isopropylmalate/(R)-2-methylmalate dehydratase large subunit: PCNPT3_07675; 3-isopropylmalate/(R)-2-methylmalate dehydratase small subunit: leuD.
3) 2-Methylmaleate <=> D-erythro-3-Methylmalate. 2-Methylmaleate + H2O <=> D-erythro-3-Methylmalate (R03898, EC 4.2.1.35). Catalysed by 3-isopropylmalate/(R)-2-methylmalate dehydratase large subunit: PCNPT3_07675; 3-isopropylmalate/(R)-2-methylmalate dehydratase small subunit: leuD.
4) D-erythro-3-Methylmalate <=> 2-Oxobutanoate. 2-Oxobutanoate + CO2 + NADH + H+ <=> D-erythro-3-Methylmalate + NAD+ (R00994, EC 1.1.1.85). Catalysed by 3-isopropylmalate dehydrogenase: PCNPT3_07680.

Reaction sequence 64 (genes listed for only part of it)
1) Acetyl-CoA <=> Malonyl-CoA. Reaction R00742. No gene is listed for this step.
2) Malonyl-CoA <=> Malonyl-[acyl-carrier protein]. Malonyl-CoA + Acyl-carrier protein <=> CoA + Malonyl-[acyl-carrier protein] (R01626, EC 2.3.1.39). Catalysed by [acyl-carrier-protein] S-malonyltransferase: PCNPT3_04075.
3) From the substrate of step 1: Acetyl-CoA <=> Acetyl-[acyl-carrier protein]. Reaction R01624. No gene is listed for this step.
4) Acetyl-[acyl-carrier protein] + Malonyl-[acyl-carrier protein] <=> Acetoacetyl-[acp]. Reaction R04355 (PCNPT3_00070, PCNPT3_05880, PCNPT3_00055, PCNPT3_04090), as in step 1 of reaction sequence 1.
* Alternative to steps 3-4: Acetyl-CoA + Malonyl-[acyl-carrier protein] <=> Acetoacetyl-[acp]. Acetyl-CoA + Malonyl-[acyl-carrier protein] <=> Acetoacetyl-[acp] + CoA + CO2 (R10707, EC 2.3.1.180). Catalysed by 3-oxoacyl-[acyl-carrier-protein] synthase III: PCNPT3_04070.

Reaction sequence 65 (genes listed for only part of it)
1) UDP-N-acetyl-alpha-D-glucosamine <=> UDP-2-acetamido-2,6-dideoxy-beta-L-arabino-hexos-4-ulose. UDP-N-acetyl-alpha-D-glucosamine <=> UDP-2-acetamido-2,6-dideoxy-beta-L-arabino-hexos-4-ulose + H2O (R09697, EC 4.2.1.115). Catalysed by UDP-N-acetylglucosamine 4,6-dehydratase: PCNPT3_05215.
2) UDP-2-acetamido-2,6-dideoxy-beta-L-arabino-hexos-4-ulose <=> UDP-4-amino-4,6-dideoxy-N-acetyl-beta-L-altrosamine. Reaction R09825. No gene is listed for this step.
3) UDP-4-amino-4,6-dideoxy-N-acetyl-beta-L-altrosamine <=> UDP-2,4-bis(acetamido)-2,4,6-trideoxy-beta-L-altropyranose. Reaction R09842. No gene is listed for this step.
4) UDP-2,4-bis(acetamido)-2,4,6-trideoxy-beta-L-altropyranose <=> 2,4-Bis(acetamido)-2,4,6-trideoxy-beta-L-altropyranose. UDP-2,4-bis(acetamido)-2,4,6-trideoxy-beta-L-altropyranose + H2O <=> 2,4-Bis(acetamido)-2,4,6-trideoxy-beta-L-altropyranose + UDP (R09834, EC 3.6.1.57). Catalysed by UDP-2,4-diacetamido-2,4,6-trideoxy-beta-L-altropyranose hydrolase: PCNPT3_05230.
5) 2,4-Bis(acetamido)-2,4,6-trideoxy-beta-L-altropyranose <=> Pseudaminic acid. Reaction R09841. No gene is listed for this step.
6) Pseudaminic acid <=> CMP-pseudaminic acid. Pseudaminic acid + CTP <=> CMP-pseudaminic acid + Diphosphate (R09843, EC 2.7.7.81). Catalysed by pseudaminic acid cytidylyltransferase: PCNPT3_05225.

Reaction sequence 66 (genes listed for only part of it)
1) Dimethylallyl diphosphate + Isopentenyl diphosphate <=> Geranyl diphosphate. Dimethylallyl diphosphate + Isopentenyl diphosphate <=> Diphosphate + Geranyl diphosphate (R01658, EC 2.5.1.1). Catalysed by farnesyl diphosphate synthase: PCNPT3_08075.
2) Geranyl diphosphate + Isopentenyl diphosphate <=> trans,trans-Farnesyl diphosphate. Geranyl diphosphate + Isopentenyl diphosphate <=> Diphosphate + trans,trans-Farnesyl diphosphate (R02003, EC 2.5.1.10). Catalysed by farnesyl diphosphate synthase: PCNPT3_08075.
3) trans,trans-Farnesyl diphosphate + Isopentenyl diphosphate <=> Geranylgeranyl diphosphate. Reaction R02061. No gene is listed for this step.

Reaction sequence 67 (genes listed for only part of it)
1) L-Methionine <=> S-Adenosyl-L-methionine. Orthophosphate + Diphosphate + S-Adenosyl-L-methionine <=> ATP + L-Methionine + H2O (R00177, EC 2.5.1.6). Catalysed by S-adenosylmethionine synthetase: PCNPT3_01800.
2) S-Adenosyl-L-methionine <=> S-Adenosyl-L-homocysteine. S-Adenosyl-L-methionine + DNA cytosine <=> S-Adenosyl-L-homocysteine + 5-Methylcytosine in DNA (R04858, EC 2.1.1.37). Catalysed by DNA (cytosine-5)-methyltransferase 1: PCNPT3_09335.
3) S-Adenosyl-L-homocysteine <=> L-Homocysteine. Reaction R00192. No gene is listed for this step.
4) L-Serine + L-Homocysteine <=> L-Cystathionine. Reaction R01290. No gene is listed for this step.

Reaction sequence 68 (genes listed for only part of it)
1) L-Arginine <=> Agmatine. Reaction R00566. No gene is listed for this step.
2) Agmatine <=> Putrescine. Reaction R01157. No gene is listed for this step.
3) New starting compound: S-Adenosyl-L-methionine <=> S-Adenosylmethioninamine. S-Adenosyl-L-methionine + H+ <=> S-Adenosylmethioninamine + CO2 (R00178, EC 4.1.1.50). Catalysed by S-adenosylmethionine decarboxylase: PCNPT3_11055.
4) S-Adenosylmethioninamine + Putrescine <=> Spermidine. S-Adenosylmethioninamine + Putrescine <=> 5'-Methylthioadenosine + Spermidine (R01920, EC 2.5.1.16). Catalysed by spermidine synthase: PCNPT3_04195.

Reaction sequence 69 (genes listed for only part of it)
1) GMP <=> Guanosine. GMP + H2O <=> Guanosine + Orthophosphate (R01227, EC 3.1.3.5, 3.1.3.-). Catalysed by 5'/3'-nucleotidase: PCNPT3_10035; GMP/IMP 5'-nucleotidase: PCNPT3_12740.
2) Guanosine <=> Guanine. Guanosine + Orthophosphate <=> Guanine + alpha-D-Ribose 1-phosphate (R02147, EC 2.4.2.1). Catalysed by purine-nucleoside phosphorylase: PCNPT3_11590; purine-nucleoside phosphorylase: PCNPT3_10980; purine-nucleoside/S-methyl-5'-thioadenosine phosphorylase / adenosine deaminase: PCNPT3_02130.
3) Guanine <=> Xanthine. Reaction R01676. No gene is listed for this step.
4) Xanthine <=> Urate. Reaction R02103 or R02107. No gene is listed for this step.

Reaction sequence 70 (genes listed for only part of it)
1) Sedoheptulose 7-phosphate <=> D-glycero-alpha-D-manno-Heptose 7-phosphate (R09769, EC 5.3.1.28). Catalysed by D-sedoheptulose 7-phosphate isomerase: PCNPT3_04315.
2) D-glycero-alpha-D-manno-Heptose 7-phosphate <=> D-glycero-alpha-D-manno-Heptose 1,7-bisphosphate. Reaction R09770. No gene is listed for this step.
3) D-glycero-alpha-D-manno-Heptose 1,7-bisphosphate <=> D-glycero-alpha-D-manno-Heptose 1-phosphate. D-glycero-alpha-D-manno-Heptose 1,7-bisphosphate + H2O <=> D-glycero-alpha-D-manno-Heptose 1-phosphate + Orthophosphate (R09771, EC 3.1.3.83). Catalysed by D-glycero-D-manno-heptose 1,7-bisphosphate phosphatase: PCNPT3_02390.
4) D-glycero-alpha-D-manno-Heptose 1-phosphate <=> GDP-D-glycero-alpha-D-manno-heptose. Reaction R09772. No gene is listed for this step.

Further reactions
* 3-Hydroxypropionyl-CoA <=> Propenoyl-CoA. 3-Hydroxypropionyl-CoA <=> Propenoyl-CoA + H2O (R03045, EC 4.2.1.17). Catalysed by 3-hydroxyacyl-CoA dehydrogenase / enoyl-CoA hydratase / 3-hydroxybutyryl-CoA epimerase: PCNPT3_06870.
* Propenoyl-CoA <=> Propanoyl-CoA. Propanoyl-CoA + NADP+ <=> Propenoyl-CoA + NADPH + H+ (R00919, EC 1.3.1.-). Catalysed by acrylyl-CoA reductase (NADPH): PCNPT3_03705.
* Acetaldehyde <=> Acetyl-CoA. Acetaldehyde + CoA + NAD+ <=> Acetyl-CoA + NADH + H+ (R00228, EC 1.2.1.10). Catalysed by acetaldehyde dehydrogenase / alcohol dehydrogenase: PCNPT3_01945.

Name of this pathway: Metabolic pathways - Psychromonas sp. CNPT3
KEGG pathway psy01100
